# Cardiolipin Biosynthesis CL(16:0/18:1(9Z)/16:0/22:5(7Z,10Z,13Z,16Z,19Z)) (SMP0092679, PW093700)

Organism: Rattus norvegicus
Category: Metabolic

## Description
Cardiolipin (CL) is an important component of the inner mitochondrial membrane where it constitutes about 20% of the total lipid composition. It is essential for the optimal function of numerous enzymes that are involved in mitochondrial energy metabolism (Wikipedia). Cardiolipin biosynthesis occurs mainly in the mitochondria, but there also exists an alternative synthesis route for CDP-diacylglycerol that takes place in the endoplasmic reticulum. This second route may supplement this pathway. All membrane-localized enzymes are coloured dark green in the image. First, dihydroxyacetone phosphate (or glycerone phosphate) from glycolysis is used by the cytosolic enzyme glycerol-3-phosphate dehydrogenase [NAD(+)] to synthesize sn-glycerol 3-phosphate. Second, the mitochondrial outer membrane enzyme glycerol-3-phosphate acyltransferase esterifies an acyl-group to the sn-1 position of sn-glycerol 3-phosphate to form 1-acyl-sn-glycerol 3-phosphate (lysophosphatidic acid or LPA). Third, the enzyme 1-acyl-sn-glycerol-3-phosphate acyltransferase converts LPA into phosphatidic acid (PA or 1,2-diacyl-sn-glycerol 3-phosphate) by esterifying an acyl-group to the sn-2 position of the glycerol backbone. PA is then transferred to the inner mitochondrial membrane to continue cardiolipin synthesis. Fourth, magnesium-dependent phosphatidate cytidylyltransferase catalyzes the conversion of PA into CDP-diacylglycerol. Fifth, CDP-diacylglycerol--glycerol-3-phosphate 3-phosphatidyltransferase synthesizes phosphatidylglycerophosphate (PGP). Sixth, phosphatidylglycerophosphatase and protein-tyrosine phosphatase dephosphorylates PGP to form phosphatidylglycerol (PG). Last, cardiolipin synthase catalyzes the synthesis of cardiolipin by transferring a phosphatidyl group from a second CDP-diacylglycerol to PG. It requires a divalent metal cation cofactor.

## Reactions
1. NADH + Dihydroxyacetone phosphate + Hydrogen Ion => NAD + Glycerol 3-phosphate; enzyme: Glycerol-3-phosphate dehydrogenase [NAD(+)], cytoplasmic (Gpd1l)
2. Palmityl-CoA + Glycerol 3-phosphate => Coenzyme A + LPA(16:0/0:0); enzyme: Glycerol-3-phosphate acyltransferase 2, mitochondrial (Gpat2)
3. Oleoyl-CoA + LPA(16:0/0:0) => Coenzyme A + PA(16:0/18:1(9Z)); enzyme: 1-acylglycerol-3-phosphate O-acyltransferase 1
4. Transport: PA(16:0/18:1(9Z)) [Mitochondrial Outer Membrane] => PA(16:0/18:1(9Z)) [Mitochondrial Inner Membrane]
5. PA(16:0/18:1(9Z)) + Cytidine triphosphate => CDP-DG(16:0/18:1(9Z)) + Pyrophosphate; enzyme: Phosphatidate cytidylyltransferase (Cds2); EC 2.7.7.41
6. CDP-DG(16:0/18:1(9Z)) + Glycerol 3-phosphate => Cytidine monophosphate + PGP(16:0/18:1(9Z)); enzyme: CDP-diacylglycerol--glycerol-3-phosphate 3-phosphatidyltransferase (Pgs1); EC 2.7.8.5
7. Water + PGP(16:0/18:1(9Z)) => PG(16:0/18:1(9Z)) + Phosphate; enzyme: Phosphatidylglycerophosphatase and protein-tyrosine phosphatase 1 (Ptpmt1)
8. PG(16:0/18:1(9Z)) + CDP-DG(16:0/22:5(7Z,10Z,13Z,16Z,19Z)) => Cytidine monophosphate + CL(16:0/18:1(9Z)/16:0/22:5(7Z,10Z,13Z,16Z,19Z)); enzyme: Cardiolipin synthase (CMP-forming) (Crls1)

## Linked pathways
Glycolysis via Dihydroxyacetone phosphate

## Proteins
Phosphatidate cytidylyltransferase (Cds2, G3V8W2); Phosphatidylglycerophosphatase and protein-tyrosine phosphatase 1 (Ptpmt1, G3V7B6); CDP-diacylglycerol--glycerol-3-phosphate 3-phosphatidyltransferase (Pgs1, D4A5W8); Cardiolipin synthase (CMP-forming) (Crls1, Q5U2V5); Glycerol-3-phosphate dehydrogenase [NAD(+)] (Gpd1l, D3ZAP9); Glycerol-3-phosphate acyltransferase 2, mitochondrial (Gpat2, D3ZI76); 1-acylglycerol-3-phosphate O-acyltransferase 1

## Metabolites
CDP-DG(16:0/18:1(9Z)); CDP-DG(16:0/22:5(7Z,10Z,13Z,16Z,19Z)); CL(16:0/18:1(9Z)/16:0/22:5(7Z,10Z,13Z,16Z,19Z)); Coenzyme A; Cytidine monophosphate; Cytidine triphosphate; Dihydroxyacetone phosphate; Glycerol 3-phosphate; Hydrogen Ion; LPA(16:0/0:0); NAD; NADH; Oleoyl-CoA; PA(16:0/18:1(9Z)); PG(16:0/18:1(9Z)); PGP(16:0/18:1(9Z)); Palmityl-CoA; Phosphate; Pyrophosphate; Water